Glycerophospholipid metabolism in Enterococcus faecalis TX0855 (part 2 of 2)
Subsystem of AGORA2 Enterococcus faecalis TX0855, a genome-scale metabolic model of Enterococcus faecalis TX0855, version 2.01. It holds 175 reactions and 60 genes.

- Glycerol 3-phosphate + proton + fa1coa,Iso-C14:0 CoA Isotetradecanoyl-CoA -> 1-isotetradecanoyl-sn-glycerol 3-phosphate (12-methyl-tridecanoyl, iso-C14) + Coenzyme A in the cytosol. isotetradecanoyl-glycerol-3-phosphate O-acyltransferase (EC 2.3.1.15), encoded by WP_002371112.1 or (HMPREF9514_RS12800 and HMPREF9514_RS14935).
- 1-isotetradecanoyl-sn-glycerol 3-phosphate (12-methyl-tridecanoyl, iso-C14) + fa1coa,Iso-C14:0 CoA Isotetradecanoyl-CoA -> Coenzyme A + proton + 1,2-diisotetradecanoyl-sn-glycerol 3-phosphate (12-methyl-tridecanoyl, iso-C14) in the cytosol. isotetradecanoyl-1-acylglycerol-3-phosphate O-acyltransferase (EC 2.3.1.51), encoded by WP_002356461.1 or HMPREF9514_RS06055.
- CTP + proton + 1,2-diisotetradecanoyl-sn-glycerol 3-phosphate (12-methyl-tridecanoyl, iso-C14) -> CDP-1,2-diisotetradecanoylglycerol (12-methyl-tridecanoyl, iso-C14) + Diphosphate in the cytosol. isotetradecanoyl-phosphatidate cytidylyltransferase (EC 2.7.7.41), encoded by WP_002359680.1 or HMPREF9514_RS05305.
- CDP-1,2-diisotetradecanoylglycerol (12-methyl-tridecanoyl, iso-C14) + Glycerol 3-phosphate -> CMP + proton + Phosphatidylglycerophosphate (12-methyltridecanoyl, iso-C14) in the cytosol. isotetradecanoyl-CDPdiacylglycerolsn-glycerol-3-phosphate 3-phosphatidyltransferase (EC 2.7.8.5), encoded by HMPREF9514_RS15145 or WP_002365382.1.
- Water + Phosphatidylglycerophosphate (12-methyltridecanoyl, iso-C14) -> Phosphatidylglycerol (12-methyltridecanoyl, iso-C14) + hydrogenphosphate in the cytosol. isotetradecanoyl-Phosphatidylglycerophosphate phosphohydrolase (EC 3.1.3.27), encoded by WP_002355457.1.
- Glycerol 3-phosphate + proton + fa3coa,Iso-C15:0 CoA Isopentadecanoyl-CoA -> 1-isopentadecanoyl-sn-glycerol 3-phosphate (13-methyl-tetradecanoyl, iso-C15) + Coenzyme A in the cytosol. isopentadecanoyl-glycerol-3-phosphate O-acyltransferase (EC 2.3.1.15), encoded by WP_002371112.1 or (HMPREF9514_RS14935 and HMPREF9514_RS12800).
- 1-isopentadecanoyl-sn-glycerol 3-phosphate (13-methyl-tetradecanoyl, iso-C15) + fa3coa,Iso-C15:0 CoA Isopentadecanoyl-CoA -> Coenzyme A + proton + 1,2-diisopentadecanoyl-sn-glycerol 3-phosphate (13-methyl-tetradecanoyl, iso-C15) in the cytosol. isopentadecanoyl-1-acylglycerol-3-phosphate O-acyltransferase (EC 2.3.1.51), encoded by WP_002356461.1 or HMPREF9514_RS06055.
- CTP + proton + 1,2-diisopentadecanoyl-sn-glycerol 3-phosphate (13-methyl-tetradecanoyl, iso-C15) -> CDP-1,2-diisopentadecanoylglycerol (13-methyl-tetradecanoyl, iso-C15) + Diphosphate in the cytosol. isopentadecanoyl-phosphatidate cytidylyltransferase (EC 2.7.7.41), encoded by WP_002359680.1 or HMPREF9514_RS05305.
- CDP-1,2-diisopentadecanoylglycerol (13-methyl-tetradecanoyl, iso-C15) + Glycerol 3-phosphate -> CMP + proton + Phosphatidylglycerophosphate (13-methyltetradecanoyl, iso-C15) in the cytosol. isopentadecanoyl-CDPdiacylglycerolsn-glycerol-3-phosphate 3-phosphatidyltransferase (EC 2.7.8.5), encoded by WP_002365382.1 or HMPREF9514_RS15145.
- Water + Phosphatidylglycerophosphate (13-methyltetradecanoyl, iso-C15) -> Phosphatidylglycerol (13-methyltetradecanoyl, iso-C15) + hydrogenphosphate in the cytosol. isopentadecanoyl-Phosphatidylglycerophosphate phosphohydrolase (EC 3.1.3.27), encoded by WP_002355457.1.
- Glycerol 3-phosphate + proton + fa6coa,Iso-C16:0 CoA Isohexadecanoyl-CoA -> 1-isohexadecanoyl-sn-glycerol 3-phosphate (14-methyl-pentadecanoyl, iso-C16) + Coenzyme A in the cytosol. isohexadecanoyl-glycerol-3-phosphate O-acyltransferase (EC 2.3.1.15), encoded by WP_002371112.1 or (HMPREF9514_RS14935 and HMPREF9514_RS12800).
- 1-isohexadecanoyl-sn-glycerol 3-phosphate (14-methyl-pentadecanoyl, iso-C16) + fa6coa,Iso-C16:0 CoA Isohexadecanoyl-CoA -> Coenzyme A + proton + 1,2-diisohexadecanoyl-sn-glycerol 3-phosphate (14-methyl-pentadecanoyl, iso-C16) in the cytosol. isohexadecanoyl-1-acylglycerol-3-phosphate O-acyltransferase (EC 2.3.1.51), encoded by WP_002356461.1 or HMPREF9514_RS06055.
- CTP + proton + 1,2-diisohexadecanoyl-sn-glycerol 3-phosphate (14-methyl-pentadecanoyl, iso-C16) -> CDP-1,2-diisohexadecanoylglycerol (14-methyl-pentadecanoyl, iso-C16) + Diphosphate in the cytosol. isohexadecanoyl-phosphatidate cytidylyltransferase (EC 2.7.7.41), encoded by HMPREF9514_RS05305 or WP_002359680.1.
- CDP-1,2-diisohexadecanoylglycerol (14-methyl-pentadecanoyl, iso-C16) + Glycerol 3-phosphate -> CMP + proton + Phosphatidylglycerophosphate (14-methylpentadecanoyl, iso-C16) in the cytosol. isohexadecanoyl-CDPdiacylglycerolsn-glycerol-3-phosphate 3-phosphatidyltransferase (EC 2.7.8.5), encoded by WP_002365382.1 or HMPREF9514_RS15145.
- Water + Phosphatidylglycerophosphate (14-methylpentadecanoyl, iso-C16) -> Phosphatidylglycerol (14-methylpentadecanoyl, iso-C16) + hydrogenphosphate in the cytosol. isohexadecanoyl-Phosphatidylglycerophosphate phosphohydrolase (EC 3.1.3.27), encoded by WP_002355457.1.
- Glycerol 3-phosphate + fa11coa, Iso-C17:0 CoA Isoheptadecanoyl-CoA -> 1-isoheptadecanoyl-sn-glycerol 3-phosphate (15-methyl-hexadecanoyl, iso-C17) + Coenzyme A in the cytosol. isoheptadecanoyl-glycerol-3-phosphate O-acyltransferase (EC 2.3.1.15), encoded by WP_002371112.1 or (HMPREF9514_RS14935 and HMPREF9514_RS12800).
- 1-isoheptadecanoyl-sn-glycerol 3-phosphate (15-methyl-hexadecanoyl, iso-C17) + fa11coa, Iso-C17:0 CoA Isoheptadecanoyl-CoA -> Coenzyme A + 1,2-diisoheptadecanoyl-sn-glycerol 3-phosphate (15-methyl-hexadecanoyl, iso-C17) in the cytosol. isoheptadecanoyl-1-acylglycerol-3-phosphate O-acyltransferase (EC 2.3.1.51), encoded by HMPREF9514_RS06055 or WP_002356461.1.
- CTP + proton + 1,2-diisoheptadecanoyl-sn-glycerol 3-phosphate (15-methyl-hexadecanoyl, iso-C17) -> CDP-1,2-diisoheptadecanoylglycerol (15-methyl-hexadecanoyl, iso-C17) + Diphosphate in the cytosol. isoheptadecanoyl-phosphatidate cytidylyltransferase (EC 2.7.7.41), encoded by HMPREF9514_RS05305 or WP_002359680.1.
- CDP-1,2-diisoheptadecanoylglycerol (15-methyl-hexadecanoyl, iso-C17) + Glycerol 3-phosphate -> CMP + proton + Phosphatidylglycerophosphate (15-methyl-hexadecanoyl, iso-C17) in the cytosol. isoheptadecanoyl-CDPdiacylglycerolsn-glycerol-3-phosphate 3-phosphatidyltransferase (EC 2.7.8.5), encoded by WP_002365382.1 or HMPREF9514_RS15145.
- Water + Phosphatidylglycerophosphate (15-methyl-hexadecanoyl, iso-C17) -> Phosphatidylglycerol (15-methyl-hexadecanoyl, iso-C17) + hydrogenphosphate in the cytosol. isoheptadecanoyl-Phosphatidylglycerophosphate phosphohydrolase (EC 3.1.3.27), encoded by WP_002355457.1.
- CDP-1,2-diisoheptadecanoylglycerol (15-methyl-hexadecanoyl, iso-C17) + L-serine -> CMP + proton + Phosphatidylserine (15-methyl-hexadecanoyl, iso-C17) in the cytosol. isoheptadecanoyl-CDPdiacylglycerol-serine O-phosphatidyltransferase (EC 2.7.8.8), no gene assigned.
- proton + Phosphatidylserine (15-methyl-hexadecanoyl, iso-C17) -> Carbon dioxide + Phosphatidylethanolamine (15-methyl-hexadecanoyl, iso-C17) in the cytosol. isoheptadecanoyl-phosphatidylserine decarboxylase (EC 4.1.1.65), no gene assigned.
- Water + 1,2-diisoheptadecanoyl-sn-glycerol 3-phosphate (15-methyl-hexadecanoyl, iso-C17) -> 1,2-Diisoheptadecanoyl-sn-glycerol + hydrogenphosphate in the cytosol. isoheptadecanoyl-phosphatidic acid phosphatase (EC 3.1.3.4), no gene assigned.
- 1,2-Diisoheptadecanoyl-sn-glycerol + ATP -> ADP + proton + 1,2-diisoheptadecanoyl-sn-glycerol 3-phosphate (15-methyl-hexadecanoyl, iso-C17) in the cytosol. isoheptadecanoyl-Diacylglycerol kinase (EC 2.7.1.107), encoded by WP_002356498.1 or HMPREF9514_RS04925 or WP_002403367.1 or WP_002355572.1 or WP_002362556.1.
- CTP + Glycerol 3-phosphate + proton -> CDPglycerol + Diphosphate in the cytosol. glycerol-3-phosphate cytidylyltransferase (EC 2.7.7.39), encoded by WP_002360556.1 or HMPREF9514_RS16135 or WP_002364272.1 or HMPREF9514_RS10640.
- Glycerol 3-phosphate + Nicotinamide adenine dinucleotide <-> Dihydroxyacetone phosphate + proton + Nicotinamide adenine dinucleotide - reduced in the cytosol. Glycerol-3-Phosphate Dehydrogenase (NAD) (EC 1.1.1.94), encoded by HMPREF9514_RS12285 or HMPREF9514_RS12285.
- Dihydroxyacetone phosphate + Water -> glycerone + hydrogenphosphate in the cytosol. Alkaline Phosphatase (EC 3.1.3.1), encoded by WP_002364096.1 or WP_002361096.1 or WP_002371270.1 or HMPREF9514_RS10325.
- Glycerol 3-phosphate + Nicotinamide adenine dinucleotide phosphate -> Dihydroxyacetone phosphate + proton + Nicotinamide adenine dinucleotide phosphate - reduced in the cytosol. glycerol-3-phosphate dehydrogenase (NADP) (EC 1.1.1.94), encoded by HMPREF9514_RS12285 or HMPREF9514_RS12285.
- Glycerol 3-phosphate + O2 -> Dihydroxyacetone phosphate + Hydrogen peroxide in the cytosol. glycerol 3 phosphate oxidase (EC 1.1.3.21), encoded by WP_002370986.1 or HMPREF9514_RS11520.
- N-Acyl-L-amino acid + Water <-> R total + proton + L-2-Amino acid in the cytosol. N-Acyl-L-amino-acid amidohydrolase, encoded by WP_002370129.1.
- Acetyl-CoA + Water + 2,3,4,5-Tetrahydrodipicolinate <-> N Acetyl L 2 amino 6 oxopimelate + Coenzyme A in the cytosol. apolipoprotein N acyl transferase (EC 2.3.1.-), encoded by 749511.3.1706.peg.
- ATP + Coenzyme A + Pimelate -> AMP + Pimeloyl-CoA + Diphosphate in the cytosol. 6-carboxyhexanoate-CoA ligase (EC 6.2.1.14), no gene assigned.
- CTP + D-Fructose 6-phosphate <-> CDP + D-Fructose 1,6-bisphosphate + proton in the cytosol. CTP:D-fructose-6-phosphate 1-phosphotransferase, encoded by HMPREF9514_RS09935.
- 1,2-Diacyl-sn-glycerol (didodecanoyl, n-C12:0) + ATP -> ADP + proton + 1,2-didodecanoyl-sn-glycerol 3-phosphate in the cytosol. diacylglycerol kinase (n-C12:0) (EC 2.7.1.107), encoded by WP_002355572.1 or WP_002362556.1 or HMPREF9514_RS04925 or WP_002403367.1 or WP_002356498.1.
- 1,2-Diacyl-sn-glycerol (ditetradecanoyl, n-C14:0) + ATP -> ADP + proton + 1,2-ditetradecanoyl-sn-glycerol 3-phosphate in the cytosol. diacylglycerol kinase (n-C14:0) (EC 2.7.1.107), encoded by WP_002362556.1 or WP_002355572.1 or WP_002356498.1 or HMPREF9514_RS04925 or WP_002403367.1.
- 1,2-Diacyl-sn-glycerol (ditetradec-7-enoyl, n-C14:1) + ATP -> ADP + proton + 1,2-ditetradec-7-enoyl-sn-glycerol 3-phosphate in the cytosol. diacylglycerol kinase (n-C14:1) (EC 2.7.1.107), encoded by WP_002356498.1 or HMPREF9514_RS04925 or WP_002403367.1 or WP_002362556.1 or WP_002355572.1.
- 1,2-Diacyl-sn-glycerol (dihexadecanoyl, n-C16:0) + ATP -> ADP + proton + 1,2-dihexadecanoyl-sn-glycerol 3-phosphate in the cytosol. diacylglycerol kinase (n-C16:0) (EC 2.7.1.107), encoded by WP_002362556.1 or WP_002355572.1 or WP_002356498.1 or WP_002403367.1 or HMPREF9514_RS04925.
- 1,2-Diacyl-sn-glycerol (dihexadec-9-enoyl, n-C16:1) + ATP -> ADP + proton + 1,2-dihexadec-9-enoyl-sn-glycerol 3-phosphate in the cytosol. diacylglycerol kinase (n-C16:1) (EC 2.7.1.107), encoded by WP_002362556.1 or WP_002355572.1 or WP_002356498.1 or WP_002403367.1 or HMPREF9514_RS04925.
- 1,2-Diacyl-sn-glycerol (dioctadec-11-enoyl, n-C18:1) + ATP -> ADP + proton + 1,2-dioctadec-11-enoyl-sn-glycerol 3-phosphate in the cytosol. diacylglycerol kinase (n-C18:1) (EC 2.7.1.107), encoded by HMPREF9514_RS04925 or WP_002403367.1 or WP_002356498.1 or WP_002362556.1 or WP_002355572.1.
- (2-Aminoethyl)phosphonate + CTP + proton -> CMP-2-aminoethylphosphonate + Diphosphate in the cytosol. Ethanolamine-Phosphate Cytidylyltransferase (EC 2.7.7.14), encoded by HMPREF9514_RS07735.
- sn-Glycero-3-phosphocholine + Water -> Choline + Glycerol 3-phosphate + proton in the cytosol. Glycerophosphodiester Phosphodiesterase (Glycerophosphocholine) (EC 3.1.4.2, 3.1.4.46), encoded by HMPREF9514_RS11625 or WP_002364267.1 or WP_002370761.1 or HMPREF9514_RS04300 or HMPREF9514_RS10665 or WP_002370996.1.
- Choline + Nicotinamide adenine dinucleotide phosphate <-> betaine aldehyde + proton + Nicotinamide adenine dinucleotide phosphate - reduced in the cytosol. Choline dehydrogenase (NADP), encoded by HMPREF9514_RS06760 or WP_002354901.1 or WP_002371115.1 or HMPREF9514_RS12830.
- ATP + Choline -> ADP + choline phosphate(1-) + proton in the cytosol. Choline Kinase (EC 2.7.1.32), encoded by WP_002370727.1 or HMPREF9514_RS06780.
- 1,2-Dianteisopentadecanoyl-sn-glycerol + ATP -> ADP + proton + 1,2-dianteisopentadecanoyl-sn-glycerol 3-phosphate (12-methyl-tetradecanoyl, anteiso-C15) in the cytosol. anteisopentadecanoyl-Diacylglycerol kinase (EC 2.7.1.107), encoded by WP_002356498.1 or HMPREF9514_RS04925 or WP_002403367.1 or WP_002355572.1 or WP_002362556.1.
- 1,2-Diisohexadecanoyl-sn-glycerol + ATP -> ADP + proton + 1,2-diisohexadecanoyl-sn-glycerol 3-phosphate (14-methyl-pentadecanoyl, iso-C16) in the cytosol. isohexadecanoyl-Diacylglycerol kinase (EC 2.7.1.107), encoded by WP_002355572.1 or WP_002362556.1 or WP_002403367.1 or HMPREF9514_RS04925 or WP_002356498.1.
- 1,2-Diisopentadecanoyl-sn-glycerol + ATP -> ADP + proton + 1,2-diisopentadecanoyl-sn-glycerol 3-phosphate (13-methyl-tetradecanoyl, iso-C15) in the cytosol. isopentadecanoyl-Diacylglycerol kinase (EC 2.7.1.107), encoded by HMPREF9514_RS04925 or WP_002403367.1 or WP_002356498.1 or WP_002362556.1 or WP_002355572.1.
- 1,2-Diisotetradecanoyl-sn-glycerol + ATP -> ADP + proton + 1,2-diisotetradecanoyl-sn-glycerol 3-phosphate (12-methyl-tridecanoyl, iso-C14) in the cytosol. isotetradecanoyl-Diacylglycerol kinase (EC 2.7.1.107), encoded by WP_002355572.1 or WP_002362556.1 or HMPREF9514_RS04925 or WP_002403367.1 or WP_002356498.1.
- 2-Acyl-Sn-Glycero-3-Phosphocholine <-> lysophosphatidylcholine in the cytosol. Lysolecithin 2,3-acylmutase, encoded by HMPREF9514_RS04985 or WP_002356936.1 or HMPREF9514_RS09630 or HMPREF9514_RS10705.
- 1-Acyl-sn-glycero-3-phosphoethanolamine (n-C12:0) + Water -> laurate + sn-Glycero-3-phosphoethanolamine + proton in the cytosol. Lysophospholipase L1 (2-acylglycerophosphoethanolamine, n-C12:0) (EC 3.1.1.5), encoded by HMPREF9514_RS17215.
- sn-Glycero-3-phosphoethanolamine + Water -> Ethanolamine + Glycerol 3-phosphate + proton in the cytosol. Glycerophosphodiester phosphodiesterase (Glycerophosphoethanolamine) (EC 3.1.4.46), encoded by HMPREF9514_RS10665 or WP_002370996.1 or HMPREF9514_RS04300 or WP_002370761.1 or HMPREF9514_RS11625 or WP_002364267.1.
- 1-Acyl-sn-glycero-3-phosphoethanolamine (n-C14:0) + Water -> sn-Glycero-3-phosphoethanolamine + proton + tetradecanoate (n-C14:0) in the cytosol. Lysophospholipase L1 (2-acylglycerophosphoethanolamine, n-C14:0) (EC 3.1.1.5), encoded by HMPREF9514_RS17215.
- 1-Acyl-sn-glycero-3-phosphoethanolamine (n-C14:1) + Water -> sn-Glycero-3-phosphoethanolamine + proton + tetradecenoate (n-C14:1) in the cytosol. Lysophospholipase L1 (2-acylglycerophosphoethanolamine, n-C14:1) (EC 3.1.1.5), encoded by HMPREF9514_RS17215.
- 1-Acyl-sn-glycero-3-phosphoethanolamine (n-C16:0) + Water -> sn-Glycero-3-phosphoethanolamine + proton + Hexadecanoate (n-C16:0) in the cytosol. Lysophospholipase L1 (2-acylglycerophosphoethanolamine, n-C16:0) (EC 3.1.1.5), encoded by HMPREF9514_RS17215.
- 1-Acyl-sn-glycero-3-phosphoethanolamine (n-C16:1) + Water -> sn-Glycero-3-phosphoethanolamine + proton + Hexadecenoate (n-C16:1) in the cytosol. Lysophospholipase L1 (2-acylglycerophosphoethanolamine, n-C16:1) (EC 3.1.1.5), encoded by HMPREF9514_RS17215.
- 1-Acyl-sn-glycero-3-phosphoethanolamine (n-C18:0) + Water -> sn-Glycero-3-phosphoethanolamine + proton + octadecanoate (n-C18:0) in the cytosol. Lysophospholipase L1 (2-acylglycerophosphoethanolamine, n-C18:0) (EC 3.1.1.5), encoded by HMPREF9514_RS17215.
- 1-Acyl-sn-glycero-3-phosphoethanolamine (n-C18:1) + Water -> sn-Glycero-3-phosphoethanolamine + proton + octadecenoate (n-C18:1) in the cytosol. Lysophospholipase L1 (2-acylglycerophosphoethanolamine, n-C18:1) (EC 3.1.1.5), encoded by HMPREF9514_RS17215.
- 1-Acyl-sn-glycero-3-phosphoglycerol (n-C12:0) + Water -> laurate + Glycerophosphoglycerol + proton in the cytosol. Lysophospholipase L1 (2-acylglycerophosphoglycerol, n-C12:0) (EC 3.1.1.5), encoded by HMPREF9514_RS17215.
- Glycerophosphoglycerol + Water -> Glycerol 3-phosphate + Glycerol + proton in the cytosol. Glycerophosphodiester phosphodiesterase (Glycerophosphoglycerol) (EC 3.1.4.46), encoded by WP_002370996.1 or HMPREF9514_RS10665 or HMPREF9514_RS04300 or WP_002370761.1 or WP_002364267.1 or HMPREF9514_RS11625.
- 1-Acyl-sn-glycero-3-phosphoglycerol (n-C14:0) + Water -> Glycerophosphoglycerol + proton + tetradecanoate (n-C14:0) in the cytosol. Lysophospholipase L1 (2-acylglycerophosphoglycerol, n-C14:0) (EC 3.1.1.5), encoded by HMPREF9514_RS17215.
- 1-Acyl-sn-glycero-3-phosphoglycerol (n-C14:1) + Water -> Glycerophosphoglycerol + proton + tetradecenoate (n-C14:1) in the cytosol. Lysophospholipase L1 (2-acylglycerophosphoglycerol, n-C14:1) (EC 3.1.1.5), encoded by HMPREF9514_RS17215.
- 1-Acyl-sn-glycero-3-phosphoglycerol (n-C16:0) + Water -> Glycerophosphoglycerol + proton + Hexadecanoate (n-C16:0) in the cytosol. Lysophospholipase L1 (2-acylglycerophosphoglycerol, n-C16:0) (EC 3.1.1.5), encoded by HMPREF9514_RS17215.
- 1-Acyl-sn-glycero-3-phosphoglycerol (n-C16:1) + Water -> Glycerophosphoglycerol + proton + Hexadecenoate (n-C16:1) in the cytosol. Lysophospholipase L1 (2-acylglycerophosphoglycerol, n-C16:1) (EC 3.1.1.5), encoded by HMPREF9514_RS17215.
- 1-Acyl-sn-glycero-3-phosphoglycerol (n-C18:0) + Water -> Glycerophosphoglycerol + proton + octadecanoate (n-C18:0) in the cytosol. Lysophospholipase L1 (2-acylglycerophosphoglycerol, n-C18:0) (EC 3.1.1.5), encoded by HMPREF9514_RS17215.
- 1-Acyl-sn-glycero-3-phosphoglycerol (n-C18:1) + Water -> Glycerophosphoglycerol + proton + octadecenoate (n-C18:1) in the cytosol. Lysophospholipase L1 (2-acylglycerophosphoglycerol, n-C18:1) (EC 3.1.1.5), encoded by HMPREF9514_RS17215.
- 2-dodecanoyl-sn-glycerol 3-phosphate + Water -> laurate + Glycerol 3-phosphate + 2 proton in the cytosol. Lysophospholipase L2 (2-acylglycerophosphotidate, n-C12:0) (EC 3.1.1.5), encoded by HMPREF9514_RS17215.
- 2-tetradecanoyl-sn-glycerol 3-phosphate + Water -> Glycerol 3-phosphate + 2 proton + tetradecanoate (n-C14:0) in the cytosol. Lysophospholipase L2 (2-acylglycerophosphotidate, n-C14:0) (EC 3.1.1.5), encoded by HMPREF9514_RS17215.
- 2-tetradec-7-enoyl-sn-glycerol 3-phosphate + Water -> Glycerol 3-phosphate + 2 proton + tetradecenoate (n-C14:1) in the cytosol. Lysophospholipase L2 (2-acylglycerophosphotidate, n-C14:1) (EC 3.1.1.5), encoded by HMPREF9514_RS17215.
- 2-hexadecanoyl-sn-glycerol 3-phosphate + Water -> Glycerol 3-phosphate + 2 proton + Hexadecanoate (n-C16:0) in the cytosol. Lysophospholipase L2 (2-acylglycerophosphotidate, n-C16:0) (EC 3.1.1.5), encoded by HMPREF9514_RS17215.
- 2-hexadec-9-enoyl-sn-glycerol 3-phosphate + Water -> Glycerol 3-phosphate + 2 proton + Hexadecenoate (n-C16:1) in the cytosol. Lysophospholipase L2 (2-acylglycerophosphotidate, n-C16:1) (EC 3.1.1.5), encoded by HMPREF9514_RS17215.
- 2-octadecanoyl-sn-glycerol 3-phosphate + Water -> Glycerol 3-phosphate + 2 proton + octadecanoate (n-C18:0) in the cytosol. Lysophospholipase L2 (2-acylglycerophosphotidate, n-C18:0) (EC 3.1.1.5), encoded by HMPREF9514_RS17215.
- 2-octadec-11-enoyl-sn-glycerol 3-phosphate + Water -> Glycerol 3-phosphate + 2 proton + octadecenoate (n-C18:1) in the cytosol. Lysophospholipase L2 (2-acylglycerophosphotidate, n-C18:1) (EC 3.1.1.5), encoded by HMPREF9514_RS17215.
- 2-Acyl-sn-glycero-3-phosphoethanolamine (n-C12:0) + Water -> laurate + sn-Glycero-3-phosphoethanolamine + proton in the cytosol. Lysophospholipase L2 (2-acylglycerophosphoethanolamine, n-C12:0) (EC 3.1.1.5), encoded by HMPREF9514_RS17215.
- 2-Acyl-sn-glycero-3-phosphoethanolamine (n-C14:0) + Water -> sn-Glycero-3-phosphoethanolamine + proton + tetradecanoate (n-C14:0) in the cytosol. Lysophospholipase L2 (2-acylglycerophosphoethanolamine, n-C14:0) (EC 3.1.1.5), encoded by HMPREF9514_RS17215.
- 2-Acyl-sn-glycero-3-phosphoethanolamine (n-C14:1) + Water -> sn-Glycero-3-phosphoethanolamine + proton + tetradecenoate (n-C14:1) in the cytosol. Lysophospholipase L2 (2-acylglycerophosphoethanolamine, n-C14:1) (EC 3.1.1.5), encoded by HMPREF9514_RS17215.
- 2-Acyl-sn-glycero-3-phosphoethanolamine (n-C16:0) + Water -> sn-Glycero-3-phosphoethanolamine + proton + Hexadecanoate (n-C16:0) in the cytosol. Lysophospholipase L2 (2-acylglycerophosphoethanolamine, n-C16:0) (EC 3.1.1.5), encoded by HMPREF9514_RS17215.
- 2-Acyl-sn-glycero-3-phosphoethanolamine (n-C16:1) + Water -> sn-Glycero-3-phosphoethanolamine + proton + Hexadecenoate (n-C16:1) in the cytosol. Lysophospholipase L2 (2-acylglycerophosphoethanolamine, n-C16:1) (EC 3.1.1.5), encoded by HMPREF9514_RS17215.
- 2-Acyl-sn-glycero-3-phosphoethanolamine (n-C18:0) + Water -> sn-Glycero-3-phosphoethanolamine + proton + octadecanoate (n-C18:0) in the cytosol. Lysophospholipase L2 (2-acylglycerophosphoethanolamine, n-C18:0) (EC 3.1.1.5), encoded by HMPREF9514_RS17215.
- 2-Acyl-sn-glycero-3-phosphoethanolamine (n-C18:1) + Water -> sn-Glycero-3-phosphoethanolamine + proton + octadecenoate (n-C18:1) in the cytosol. Lysophospholipase L2 (2-acylglycerophosphoethanolamine, n-C18:1) (EC 3.1.1.5), encoded by HMPREF9514_RS17215.
- 2-Acyl-sn-glycero-3-phosphoglycerol (n-C12:0) + Water -> laurate + Glycerophosphoglycerol + proton in the cytosol. Lysophospholipase L2 (2-acylglycerophosphoglycerol, n-C12:0) (EC 3.1.1.5), encoded by HMPREF9514_RS17215.
- 2-Acyl-sn-glycero-3-phosphoglycerol (n-C14:0) + Water -> Glycerophosphoglycerol + proton + tetradecanoate (n-C14:0) in the cytosol. Lysophospholipase L2 (2-acylglycerophosphoglycerol, n-C14:0) (EC 3.1.1.5), encoded by HMPREF9514_RS17215.
- 2-Acyl-sn-glycero-3-phosphoglycerol (n-C14:1) + Water -> Glycerophosphoglycerol + proton + tetradecenoate (n-C14:1) in the cytosol. Lysophospholipase L2 (2-acylglycerophosphoglycerol, n-C14:1) (EC 3.1.1.5), encoded by HMPREF9514_RS17215.
- 2-Acyl-sn-glycero-3-phosphoglycerol (n-C16:0) + Water -> Glycerophosphoglycerol + proton + Hexadecanoate (n-C16:0) in the cytosol. Lysophospholipase L2 (2-acylglycerophosphoglycerol, n-C16:0) (EC 3.1.1.5), encoded by HMPREF9514_RS17215.
- 2-Acyl-sn-glycero-3-phosphoglycerol (n-C16:1) + Water -> Glycerophosphoglycerol + proton + Hexadecenoate (n-C16:1) in the cytosol. Lysophospholipase L2 (2-acylglycerophosphoglycerol, n-C16:1) (EC 3.1.1.5), encoded by HMPREF9514_RS17215.
- 2-Acyl-sn-glycero-3-phosphoglycerol (n-C18:0) + Water -> Glycerophosphoglycerol + proton + octadecanoate (n-C18:0) in the cytosol. Lysophospholipase L2 (2-acylglycerophosphoglycerol, n-C18:0) (EC 3.1.1.5), encoded by HMPREF9514_RS17215.
- 2-Acyl-sn-glycero-3-phosphoglycerol (n-C18:1) + Water -> Glycerophosphoglycerol + proton + octadecenoate (n-C18:1) in the cytosol. Lysophospholipase L2 (2-acylglycerophosphoglycerol, n-C18:1) (EC 3.1.1.5), encoded by HMPREF9514_RS17215.
- CTP + O-phosphonatoethanaminium(1-) + proton -> CDP-ethanolamine(1-) + Diphosphate in the cytosol. Phosphoethanolamine Cytidyltransferase (EC 2.7.7.14), encoded by HMPREF9514_RS07735.
- 1-alkyl 2-acylglycerol + CDP-ethanolamine(1-) + proton -> 1-alkyl 2-acylglycerol 3-phosphoethanolamine + CMP + Water in the cytosol. Alkyl Acylglycerol Phosphoethanolamine Transferase, encoded by WP_002355894.1 or HMPREF9514_RS07250.